Organism: Leifsonia xyli subsp. xyli str. CTCB07
Category: Metabolite Pathway / Metabolic
Propagated by homology from SMP0653487

## Description
The metabolism of 1-Acyl-sn-glycero-3-phosphoethanolamine compounds represents a tightly coordinated sequence of biosynthetic and degradative processes that connect lipid metabolism with central carbon pathways such as glycolysis. The pathway typically begins with the formation of glycerol 3-phosphate, generated through the NADPH-dependent reduction of dihydroxyacetone phosphate (DHAP) by glycerol-3-phosphate dehydrogenase, linking the lipid pathway to glycolytic intermediates. This glycerol 3-phosphate then serves as a foundational scaffold for phospholipid biosynthesis. In the first acylation step, glycerol-3-phosphate acyltransferase transfers an acyl group from a corresponding acyl-CoA (such as lauroyl-, myristoyl-, or palmitoyl-CoA) to the sn-1 position, producing a lysophosphatidic acid (LysoPA) species. A second acyl chain, typically unsaturated, is added at the sn-2 position by 1-acylglycerol-3-phosphate O-acyltransferase, forming a fully acylated phosphatidic acid (PA). This PA is then activated by CDP-diglyceride synthetase using cytidine triphosphate (CTP) to yield CDP-diacylglycerol (CDP-DG), a key intermediate in the biosynthesis of phospholipids. Through the action of phosphatidylserine synthase, L-serine is incorporated to form phosphatidylserine (PS), which is subsequently decarboxylated by phosphatidylserine decarboxylase to produce phosphatidylethanolamine (PE). This PE can then undergo N-acylation of its ethanolamine headgroup, catalyzed by phospholipase A1, which transfers an additional acyl group (often saturated) from an acyl-CoA to form 1-Acyl-sn-glycero-3-phosphoethanolamine (N-acyl-PE). At this point, the N-acyl-PE molecule may function as a membrane-associated signaling or structural lipid. However, it can also be routed back into central metabolism. Glycerophosphoryl diester phosphodiesterase hydrolyzes the compound to yield 1-acyl-sn-glycerol 3-phosphate, ethanolamine, and a proton. The liberated ethanolamine is further catabolized by ethanolamine ammonia-lyase, which converts it into acetaldehyde and ammonia. Acetaldehyde is then oxidized by acetaldehyde dehydrogenase in the presence of NAD⁺ and Coenzyme A to form acetyl-CoA, a core metabolic intermediate that feeds directly into the TCA cycle or glycolysis via the acetyl-CoA.

Pathway: 1-Acyl-sn-glycero-3-phosphoethanolamine (N-C16:0) metabolism (SMP0710994)